Pathway: Bacterial secretion system - Bradyrhizobium sp. RDM4
KEGG pathway brar03070
Organism: Bradyrhizobium sp. RDM4 (Prokaryotes > Bacteria > Alphaproteobacteria > Bradyrhizobium)
The steps and any description are KEGG's general ones. This genome's genes are matched to them by orthology.
Only part of this genome's gene assignments is listed here.
Class: Environmental Information Processing > Membrane transport

Gram-negative bacteria secrete a wide range of proteins whose functions include biogenesis of organelles, such as pilli and flagella, nutrient acquisition, virulence, and efflux of drugs and other toxins. Six distinct secretion systems have been shown to mediate protein export through the inner and outer membranes of Gram-negative bacteria. These pathways are highly conserved throughout the Gram-negative bacterial species. In Gram-positive bacteria, secreted proteins are commonly translocated across the single membrane by the Sec pathway or the two-arginine (Tat) pathway.

## Genes
* gspD (ACKN7S_21830): general secretion pathway protein D [K02453]
* gspG (ACKN7S_21845): general secretion pathway protein G [K02456]
* gspM (ACKN7S_21875): general secretion pathway protein M [K02462]
* secE (ACKN7S_24505): preprotein translocase subunit SecE [K03073]
* secF (ACKN7S_27840): preprotein translocase subunit SecF [K03074]
* secG (ACKN7S_27555): preprotein translocase subunit SecG [K03075]
* secY (ACKN7S_24690): preprotein translocase subunit SecY [K03076]
* ftsY (ACKN7S_08055): fused signal recognition particle receptor [K03110]
* tatB (ACKN7S_27785): sec-independent protein translocase protein TatB [K03117]
* tatC (ACKN7S_27790): sec-independent protein translocase protein TatC [K03118]
* yajC (ACKN7S_27830): preprotein translocase subunit YajC [K03210]
